Threonine and Lysine Metabolism in Escherichia coli (genome 562.61465)
Subsystem of BiGGr 562_61465, a genome-scale metabolic model of Escherichia coli (genome 562.61465). It holds 19 reactions and 25 genes.
The model file names no subsystems; reactions are grouped by the subsystem or pathway that their identifiers have in BiGG, VMH, KEGG or MetaCyc, so a group may be only a fragment of its pathway.

1. succinyl-diaminopimelate desuccinylase (SDPDS), EC 3.5.1.18
   water + N-(3-carboxylatopropionyl)-LL-2,6-diaminopimelate(2-) => (2S,6S)-2,6-diaminopimelic acid dizwitterion + succinate(2-)  (cytosol)
   Genes: HJDMNIBI_03165

2. diaminopimelate epimerase (DAPE), EC 5.1.1.7
   (2S,6S)-2,6-diaminopimelic acid dizwitterion <=> meso-2,6-diaminopimelic acid dizwitterion  (cytosol)
   Genes: HJDMNIBI_04543

3. diaminopimelate decarboxylase (DAPDC), EC 4.1.1.20
   meso-2,6-diaminopimelic acid dizwitterion + hydron => carbon dioxide + L-lysinium(1+)  (cytosol)
   Genes: HJDMNIBI_03511

4. lysine 2,3-aminomutase (LYSAM), EC 5.4.3.2
   L-lysinium(1+) <=> (3S)-3,6-diammoniohexanoate  (cytosol)
   Genes: HJDMNIBI_00273

5. lysine decarboxylase (LYSDC), EC 4.1.1.18
   hydron + L-lysinium(1+) => cadaverine(2+) + carbon dioxide  (cytosol)
   Genes: HJDMNIBI_00680 or HJDMNIBI_00258

6. homoserine kinase (HSK), EC 2.7.1.39
   ATP(4-) + L-homoserine => ADP(3-) + hydron + O-phosphonato-L-homoserine(2-)  (cytosol)
   Genes: HJDMNIBI_00506

7. aspartate kinase (ASPK), EC 2.7.2.4
   L-aspartate(1-) + ATP(4-) <=> 4-phosphonato-L-aspartic acid(2-) + ADP(3-)  (cytosol)
   Genes: HJDMNIBI_00505 or HJDMNIBI_00059 or HJDMNIBI_00143

8. aspartate-semialdehyde dehydrogenase (ASAD), EC 1.2.1.11
   L-aspartic acid 4-semialdehyde + NADP(3-) + hydrogenphosphate <=> 4-phosphonato-L-aspartic acid(2-) + hydron + NADPH(4-)  (cytosol)
   Genes: HJDMNIBI_04152

9. dihydrodipicolinate reductase (NADPH) (DHDPRy), EC 1.3.1.26
   (S)-2,3-dihydrodipicolinate(2-) + hydron + NADPH(4-) => NADP(3-) + (S)-2,3,4,5-tetrahydrodipicolinate(2-)  (cytosol)
   Genes: HJDMNIBI_00532

10. homoserine dehydrogenase (NADPH) (HSDy), EC 1.1.1.3
   L-homoserine + NADP(3-) <=> L-aspartic acid 4-semialdehyde + hydron + NADPH(4-)  (cytosol)
   Genes: HJDMNIBI_00059 or HJDMNIBI_00505

11. dihydrodipicolinate synthase (DHDPS)
   L-aspartic acid 4-semialdehyde + pyruvate => (S)-2,3-dihydrodipicolinate(2-) + 2 water + hydron  (cytosol)
   Genes: HJDMNIBI_03173

12. L-allo-threonine dehydrogenase (ATHRDHr), EC 1.1.1.381
   L-allothreonine zwitterion + NADP(3-) <=> L-2-amino-3-oxobutanoic acid + hydron + NADPH(4-)  (cytosol)
   Genes: HJDMNIBI_02175

13. L-2-amino-3-oxobutanoate decarboxylation (spontaneous) (AOBUTDs), EC 1.1.1.381
   L-2-amino-3-oxobutanoic acid + hydron => ammonioacetone + carbon dioxide  (cytosol)
   Genes: none (spontaneous)

14. aminopropanol dehydrogenase reversible (APPLDHr), EC 1.1.1.75, 2.3.1.37
   ammonioacetone + hydron + NADH(2-) <=> (2R)-2-hydroxypropylammonium + NAD(1-)  (cytosol)
   Genes: HJDMNIBI_00064

15. tetrahydrodipicolinate succinylase (THDPS), EC 2.3.1.117
   water + succinyl-CoA(5-) + (S)-2,3,4,5-tetrahydrodipicolinate(2-) => coenzyme A(4-) + L-2-succinylamino-6-oxoheptanedioate(3-)  (cytosol)
   Genes: HJDMNIBI_00659

16. succinyldiaminopimelate transaminase (SDPTA), EC 2.6.1.17
   2-oxoglutarate(2-) + N-(3-carboxylatopropionyl)-LL-2,6-diaminopimelate(2-) <=> L-glutamate(1-) + L-2-succinylamino-6-oxoheptanedioate(3-)  (cytosol)
   Genes: HJDMNIBI_04080 or HJDMNIBI_01962 or HJDMNIBI_02420 or HJDMNIBI_03331 or HJDMNIBI_01486

17. phospho-L-threonine phosphatase (periplasmic) (PTHRpp), EC 3.1.3
   water + O-phosphonato-L-threonine(2-) => hydrogenphosphate + L-threonine zwitterion  (periplasm)
   Genes: HJDMNIBI_00174 or HJDMNIBI_00872

18. L-allo-Threonine Aldolase (THRA2)
   L-allothreonine zwitterion => acetaldehyde + glycine  (cytosol)
   Genes: HJDMNIBI_03250 or HJDMNIBI_01446

19. Threonine aldolase (THRA), EC 4.1.2.48, 4.1.2.5
   L-threonine zwitterion => acetaldehyde + glycine  (cytosol)
   Genes: HJDMNIBI_03250 or HJDMNIBI_01446